EMBL GEMs Dorea formicigenerans ATCC 27755: Reactions with no subsystem
Organism: Dorea formicigenerans ATCC 27755
10 reactions and 13 genes.

- NADP+ + Butanol => Butanal + H+ + NADPH in the cytosol. Alcohol dehydrogenase (butanol) NADP depnedent (EC 1.1.1, 1.1.1.-, 1.1.1.1), encoded by NQ560_RS07915 [WP_005332637_1].
- L-Cysteine + H+ + NADPH => L-Alanine + Hydrogen sulfide + NADP+ in the cytosol. Cysteine lyase (nadph), encoded by WP_005332407.1.
- 0.000215957 10-Formyltetrahydrofolate + 0.497466 L-Alanine + 0.000215957 S-Adenosyl-L-methionine + 0.286451 L-Arginine + 0.233442 L-Asparagine + 0.233442 L-Aspartate + 52.4155 ATP + 0.00504062 Calcium + 0.00504062 Chloride + 0.000557809 CoA + 9.68419e-05 Co2+ + 0.129292 CTP + 0.000686609 Cu2+ + 0.0886878 L-Cysteine + 0.0253397 DATP + 0.0261638 DCTP + 0.0261638 DGTP + 0.0253397 DTTP + 0.000215957 FAD + 0.00650293 Fe2+ + 0.00756142 Fe3+ + 0.254849 L-Glutamine + 0.254849 L-Glutamate + 0.59329 Glycine + 0.208303 GTP + 47.0666 H2O + 0.0917461 L-Histidine + 0.281354 L-Isoleucine + 0.189029 Potassium + 0.436303 L-Leucine + 0.332324 L-Lysine + 0.148832 L-Methionine + 0.00840103 Magnesium + 0.000215957 5,10-Methylenetetrahydrofolate + 0.000669178 Mn2+ + 9.68419e-05 Menaquinol 8 + 0.00177318 NAD+ + 0.000432883 NADP+ + 0.179414 L-Phenylalanine + 0.214074 L-Proline + 0.000215957 Pyridoxal 5'-phosphate + 0.000215957 Riboflavin + 0.208977 L-Serine + 0.004201 Sulfate + 0.000215957 5,6,7,8-Tetrahydrofolate + 0.000215957 Thiamine diphosphate + 0.245675 L-Threonine + 0.0550478 L-Tryptophan + 0.133541 L-Tyrosine + 0.0968419 Undecaprenyl-diphospho-N-acetylmuramoyl-(N-acetylglucosamine)-L-ala-D-glu-meso-2,6-diaminopimeloyl-D-ala-D-ala + 0.139553 UTP + 0.409798 L-Valine + 0.000330231 Zinc => 52.2462 ADP + 52.2462 H+ + 52.242 Phosphate + 0.749462 Diphosphate in the cytosol. Biomass reaction, no gene assigned.
- LL-2,6-Diaminoheptanedioate + 2-Oxoglutarate => L-Glutamate + H+ + H2O + 2,3,4,5-Tetrahydrodipicolinate in the cytosol. LL-diaminopimelate aminotransferase (EC 2.6.1.83), encoded by NQ560_RS04135 [WP_005330592_1].
- (S)-2-Acetolactate + H+ + NADPH => (R)-2,3-Dihydroxy-3-methylbutanoate + NADP+ in the cytosol. Acetohydroxy acid isomeroreductase (EC 1.1.1.86), encoded by ilvC [WP_005331077_1].
- H+ + NADH + O2 => Hydrogen peroxide + NAD+ in the cytosol. NADH oxidase (EC 1.6.3.3), encoded by NQ560_RS03970 [WP_005330523_1] and NQ560_RS03975 [WP_005330525_1].
- 3-Phospho-D-glycerate <=> D-Glycerate 2-phosphate in the cytosol. Phosphoglycerate mutase (EC 5.4.2.12), encoded by gpmI [WP_005332548_1].
- H+ + NADH + 2 NADP+ + Ferredoxin (reduced form 4:2) => NAD+ + 2 NADPH + Ferredoxin (oxidized form 4:2) in the cytosol. Ferredoxin : nadp reductase, encoded by gltA [WP_005332643_1].
- CoA + Pyruvate + Ferredoxin (oxidized form 4:2) <=> Acetyl-CoA + CO2 + H+ + Ferredoxin (reduced form 4:2) in the cytosol. Pyruvate synthase, encoded by nifJ [WP_005334321_1] or (NQ560_RS04055 [WP_005330552_1] and NQ560_RS04060 [WP_005330565_1] and porA [WP_005330570_1] and NQ560_RS04070 [WP_005330572_1]).
- 8 H+ + Sulfite + 3 Ferredoxin (reduced form 4:2) => 3 H2O + Hydrogen sulfide + 3 Ferredoxin (oxidized form 4:2) in the cytosol. Sulfite reductase (ferredoxin dependent), no gene assigned.